One subsystem of Path2Models BMID000000141031, a genome-scale metabolic model of Bacillus thuringiensis serovar chinensis CT-43: 1 reaction and 1 gene.
The model assigns no subsystems; reactions are grouped by the KEGG pathway of their KEGG reaction, so a group may be only a fragment of its pathway. Arrows are two-way because the pipeline did not curate directions.

- 4 H(+) + acetate + 7-methyl-3-oxooct-6-enoyl-CoA OK <=> 4 H(+) + 3-hydroxy-3-(4-methylpent-3-en-1-yl)glutaryl-CoA(5-) in the intracellular. 3-hydroxy-3-(4-methylpent-3-en-1-yl)glutaryl-CoA acetate-lyase (7-methyl-3-oxooct-6-enoyl-CoA-forming) (EC 4.1.3.26, 4.1.3.4), encoded by CT43_CH2470.

Subsystem: Geraniol degradation